Alanine and aspartate metabolism in Streptococcus agalactiae GB00932
Subsystem of AGORA2 Streptococcus agalactiae GB00932, a genome-scale metabolic model of Streptococcus agalactiae GB00932, version 2.01. It holds 8 reactions and 8 genes.

- L-alanine ⇌ D-alanine in the cytosol. Alanine Racemase (EC 5.1.1.1), encoded by 1154954.3.1819.peg.
- 2 D-alanine + ATP → ADP + D-Alanyl-D-alanine + H+ + phosphate in the cytosol. D-alanine--D-alanine ligase (EC 6.3.2.4), no gene assigned.
- N-acetyl-L-aspartate(2-) + H2O → Acetate + L-aspartate in the cytosol. N-Acetyl-L-Aspartate Amidohydrolase (EC 3.5.1.15), encoded by SAG0363_RS111020.
- L-aspartate + ATP + L-citrulline ⇌ AMP + N(omega)-(L-Arginino)succinate + H+ + Diphosphate in the cytosol. argininosuccinate synthase, reversible (EC 6.3.4.5), encoded by 1154954.3.275_23.peg.
- N(omega)-(L-Arginino)succinate ⇌ L-arginine + Fumarate in the cytosol. Argininosuccinate Lyase (EC 4.3.2.1), encoded by 1154954.3.276_26.peg or 1154954.3.470_25.peg.
- L-aspartate + ATP + Ammonium → AMP + L-asparagine + H+ + Diphosphate in the cytosol. asparagine synthetase (EC 6.3.1.1), encoded by 1154954.3.79.peg.
- L-asparagine + H2O → L-aspartate + Ammonium in the cytosol. L-Asparagine Amidohydrolase / Cyanoamino Acid Metabolism / Nitrogen Metabolism Ec:3.5.1.1 Ec:3.5.1.38, encoded by 1154954.3.1814_15.peg.
- 2-Oxoglutarate + L-aspartate ⇌ L-glutamate + Oxaloacetate in the cytosol. Aspartate Transaminase (EC 2.6.1.1), encoded by 1154954.3.153.peg.

Genes: 1154954.3.1819.peg, 1154954.3.276_26.peg, 1154954.3.470_25.peg, 1154954.3.275_23.peg, 1154954.3.79.peg, 1154954.3.153.peg, SAG0363_RS111020, 1154954.3.1814_15.peg